Organism: Homo sapiens
Category: Metabolic

Description
A triglyceride (TG, triacylglycerol, TAG, or triacylglyceride) is an ester derived from glycerol and three fatty acids. Triglycerides are the main constituents of body fat in humans and other animals, as well as vegetable fat. They are also present in the blood to enable the bidirectional transference of adipose fat and blood glucose from the liver, and are a major component of human skin oils. (Wikipedia) De novo biosynthesis of triglycerides is also known as the phosphatidic acid pathway, and it is mainly associated with the liver and adipose tissue. All membrane-localized enzymes are coloured dark green in the image. First, dihydroxyacetone phosphate (or glycerone phosphate) from glycolysis is used by the cytosolic enzyme glycerol-3-phosphate dehydrogenase [NAD(+)] to synthesize sn-glycerol 3-phosphate. Second, the mitochondrial outer membrane enzyme glycerol-3-phosphate acyltransferase esterifies an acyl-group to the sn-1 position of sn-glycerol 3-phosphate to form 1-acyl-sn-glycerol 3-phosphate (lysophosphatidic acid or LPA). The next three steps are localized to the endoplasmic reticulum membrane. The enzyme 1-acyl-sn-glycerol-3-phosphate acyltransferase converts LPA into phosphatidic acid (1,2-diacyl-sn-glycerol 3-phosphate) by esterifying an acyl-group to the sn-2 position of the glycerol backbone. Next, magnesium-dependent phosphatidate phosphatase catalyzes the conversion of phosphatidic acid into diacylglycerol. Last, the enzyme diacylglycerol O-acyltransferase synthesizes triacylglycerol from diacylglycerol and a fatty acyl-CoA.

Reactions
1. NADH + Dihydroxyacetone phosphate + Hydrogen Ion => NAD + Glycerol 3-phosphate; catalysed by Glycerol-3-phosphate dehydrogenase [NAD(+)], cytoplasmic (GPD1)
2. Isoeicosanoyl-CoA + Glycerol 3-phosphate => Coenzyme A + LPA(i-20:0/0:0); catalysed by Glycerol-3-phosphate acyltransferase 1, mitochondrial (GPAM)
3. LPA(i-20:0/0:0) + Isoeicosanoyl-CoA => Coenzyme A + PA(i-20:0/i-20:0); catalysed by 1-acyl-sn-glycerol-3-phosphate acyltransferase alpha (AGPAT1)
4. Water + PA(i-20:0/i-20:0) => DG(i-20:0/i-20:0/0:0) + Phosphate; catalysed by Phosphatidate phosphatase LPIN1 (LPIN1)
5. Anteisotridecanoyl-CoA + DG(i-20:0/i-20:0/0:0) => Coenzyme A + TG(i-20:0/i-20:0/a-13:0); catalysed by Diacylglycerol O-acyltransferase 1 (DGAT1)

Linked pathways
Glycolysis via Dihydroxyacetone phosphate

Proteins
Glycerol-3-phosphate acyltransferase 1, mitochondrial (GPAM, Q9HCL2); Glycerol-3-phosphate dehydrogenase [NAD(+)], cytoplasmic (GPD1, P21695); 1-acyl-sn-glycerol-3-phosphate acyltransferase alpha (AGPAT1, Q99943); Diacylglycerol O-acyltransferase 1 (DGAT1, O75907); Phosphatidate phosphatase LPIN1 (LPIN1, Q14693)

Metabolites
Anteisotridecanoyl-CoA; Coenzyme A; DG(i-20:0/i-20:0/0:0); Dihydroxyacetone phosphate; Glycerol 3-phosphate; Hydrogen Ion; Isoeicosanoyl-CoA; LPA(i-20:0/0:0); NAD; NADH; PA(i-20:0/i-20:0); Phosphate; TG(i-20:0/i-20:0/a-13:0); Water

References
PMID 18238778, PMID 21873652, PMID 16214399, PMID 8944226, PMID 24549054, PMID 7772607, PMID 14702039, PMID 17974005

Pathway: De Novo Triacylglycerol Biosynthesis TG(i-20:0/i-20:0/a-13:0) (SMP0040604, PW041508)